# Taurine and hypotaurine metabolism - Bifidobacterium longum subsp. longum JDM301
KEGG pathway bll00430
Organism: Bifidobacterium longum subsp. longum JDM301 (Prokaryotes > Bacteria > Actinomycetota > Bifidobacterium)
The steps and any description are KEGG's general ones. This genome's genes are matched to them by orthology.
Class: Metabolism > Metabolism of other amino acids

Phosphate acetyltransferase-acetate kinase pathway, acetyl-CoA => acetate (module M00579, complete in this genome):
1) Acetyl-CoA <=> Acetyl phosphate. Acetyl-CoA + Orthophosphate <=> CoA + Acetyl phosphate (R00230, EC 2.3.1.8). Catalysed by phosphate acetyltransferase: BLJ_0756.
2) Acetyl phosphate <=> Acetate. ATP + Acetate <=> ADP + Acetyl phosphate (R00315, EC 2.7.2.1). Catalysed by acetate kinase: BLJ_0755.

Modules complete in this genome:
Phosphate acetyltransferase-acetate kinase pathway, acetyl-CoA => acetate (M00579)
